# Biosynthesis of various plant secondary metabolites - Paenibacillus sp. S02
KEGG pathway pasz00999
Organism: Paenibacillus sp. S02 (Prokaryotes > Bacteria > Bacilli > Paenibacillus)
Genes are placed on KEGG's reference pathway by orthology. The organism may not use every step.
Only part of this genome's gene assignments is listed here.
Class: Metabolism > Biosynthesis of other secondary metabolites

## Reactions
L-Methionine => S-Adenosyl-L-methionine. Orthophosphate + Diphosphate + S-Adenosyl-L-methionine <=> ATP + L-Methionine + H2O (R00177, EC 2.5.1.6). Catalysed by S-adenosylmethionine synthetase: metK (KAI36_04894).
cis-beta-D-Glucosyl-2-hydroxycinnamate => cis-2-Hydroxycinnamate. cis-beta-D-Glucosyl-2-hydroxycinnamate + H2O <=> cis-2-Hydroxycinnamate + D-Glucose (R04998, EC 3.2.1.21). Catalysed by beta-glucosidase: xyl3A_2 (KAI36_05038); beta-glucosidase: bglB (KAI36_04126), bglA (KAI36_04563).
